One subsystem of VYCS01-draft (chinnyy/Gapseq_sponge_MAGs), a genome-scale metabolic model of an organism or community that the file does not name: 3 reactions and 1 gene.

1. Methane,NADH:oxygen oxidoreductase (hydroxylating), EC 1.14.13.25
   H+ + O2 + NADH + Methane → H2O + NAD + Methanol  (cytosol)
   Genes: contig_1_217309_216737

2. methane,NADPH:oxygen oxidoreductase (hydroxylating), EC 1.14.13.25
   H+ + O2 + NADPH + Methane → H2O + NADP + Methanol  (cytosol)
   Genes: contig_1_217309_216737

3. Alkene,NADH:oxygen oxidoreductase (hydroxylating), EC 1.14.13.25
   H+ + O2 + NADH + Alkene → H2O + NAD + Epoxide  (cytosol)
   Genes: contig_1_217309_216737

Subsystem: methane oxidation to methanol I